Cardiolipin Biosynthesis CL(i-12:0/a-13:0/i-14:0/17:0) (SMP0350676)

Organism: Homo sapiens
Category: Metabolite Pathway / Metabolic

Reactions among these elements:
1. Dihydroxyacetone phosphate + NADH => Glycerol 3-phosphate + NAD; enzyme: Glycerol-3-phosphate dehydrogenase [NAD(+)], cytoplasmic (GPD1)
2. Isododecanoyl-CoA + Glycerol 3-phosphate => Coenzyme A + LysoPA(i-12:0/0:0); enzyme: Glycerol-3-phosphate acyltransferase (GPAM)
3. LysoPA(i-12:0/0:0) + Anteisotridecanoyl-CoA => PA(i-12:0/a-13:0) + Coenzyme A; enzyme: 1-Acyl-sn-glycerol-3-phosphate acyltransferase epsilon (AGPAT5)
4. Cytidine triphosphate + PA(i-12:0/a-13:0) => Pyrophosphate + CDP-DG(i-12:0/a-13:0); enzyme: Phosphatidate cytidylyltransferase 2 (CDS2)
5. CDP-DG(i-12:0/a-13:0) + Glycerol 3-phosphate => PGP(i-12:0/a-13:0) + Cytidine monophosphate; enzyme: CDP-diacylglycerol--glycerol-3-phosphate 3-phosphatidyltransferase, mitochondrial (PGS1)

Proteins:
Glycerol-3-phosphate dehydrogenase [NAD(+)], cytoplasmic (GPD1, P21695); 1-Acyl-sn-glycerol-3-phosphate acyltransferase epsilon (AGPAT5, Q9NUQ2); Phosphatidate cytidylyltransferase 2 (CDS2, O95674); CDP-diacylglycerol--glycerol-3-phosphate 3-phosphatidyltransferase, mitochondrial (PGS1, Q32NB8); Phosphatidylglycerophosphatase and protein-tyrosine phosphatase 1 (PTPMT1, Q8WUK0); Cardiolipin synthase (CRLS1, Q9UJA2); Glycerol-3-phosphate acyltransferase

Genes in the diagram:
GPAM

Metabolites:
Anteisotridecanoyl-CoA; CDP-DG(i-12:0/a-13:0); Coenzyme A; Cytidine monophosphate; Cytidine triphosphate; Dihydroxyacetone phosphate; Glycerol 3-phosphate; Hydrogen Ion; Isododecanoyl-CoA; LysoPA(i-12:0/0:0); NAD; NADH; PA(i-12:0/a-13:0); PG(16:0/16:0); PGP(i-12:0/a-13:0); Phosphate; Pyrophosphate; Water

Summary:
Cardiolipin (CL) is an important component of the inner mitochondrial membrane where it constitutes about 20% of the total lipid composition. It is essential for the optimal function of numerous enzymes that are involved in mitochondrial energy metabolism (Wikipedia). Cardiolipin biosynthesis occurs mainly in the mitochondria, but there also exists an alternative synthesis route for CDP-diacylglycerol that takes place in the endoplasmic reticulum. This second route may supplement this pathway. All membrane-localized enzymes are coloured dark green in the image. First, dihydroxyacetone phosphate (or glycerone phosphate) from glycolysis is used by the cytosolic enzyme glycerol-3-phosphate dehydrogenase [NAD(+)] to synthesize sn-glycerol 3-phosphate. Second, the mitochondrial outer membrane enzyme glycerol-3-phosphate acyltransferase esterifies an acyl-group to the sn-1 position of sn-glycerol 3-phosphate to form 1-acyl-sn-glycerol 3-phosphate (lysophosphatidic acid or LPA). Third, the enzyme 1-acyl-sn-glycerol-3-phosphate acyltransferase converts LPA into phosphatidic acid (PA or 1,2-diacyl-sn-glycerol 3-phosphate) by esterifying an acyl-group to the sn-2 position of the glycerol backbone. PA is then transferred to the inner mitochondrial membrane to continue cardiolipin synthesis. Fourth, magnesium-dependent phosphatidate cytidylyltransferase catalyzes the conversion of PA into CDP-diacylglycerol. Fifth, CDP-diacylglycerol--glycerol-3-phosphate 3-phosphatidyltransferase synthesizes phosphatidylglycerophosphate (PGP). Sixth, phosphatidylglycerophosphatase and protein-tyrosine phosphatase dephosphorylates PGP to form phosphatidylglycerol (PG). Last, cardiolipin synthase catalyzes the synthesis of cardiolipin by transferring a phosphatidyl group from a second CDP-diacylglycerol to PG. It requires a divalent metal cation cofactor.

References:
PMID 16678169, PMID 21173190, PMID 22409430, PMID 16460752, PMID 24549054, PMID 7772607, PMID 14702039, PMID 17974005